Porphyrin and chlorophyll metabolism in [Clostridium] sp. CAG:452 (metagenomic species pangenome msp_0645)
Subsystem of Gut microbiome atlas model msp_0645, a genome-scale metabolic model of [Clostridium] sp. CAG:452 (metagenomic species pangenome msp_0645). It holds 13 reactions.
The model file names no subsystems; reactions are grouped by the subsystem or pathway that their identifiers have in BiGG, VMH, KEGG or MetaCyc, so a group may be only a fragment of its pathway.

1. 5-Aminolevulinate hydro-lyase(adding 5-aminolevulinate and (rxn00029), EC 4.2.1.24
   2 5-Aminolevulinate => 2 H2O + H+ + Porphobilinogen  (cytosol)

2. Porphobilinogen ammonia-lyase (polymerizing) (rxn00060), EC 2.5.1.61, 4.3.1.8
   H2O + 4 Porphobilinogen => 4 NH3 + Hydroxymethylbilane  (cytosol)

3. Hydroxymethylbilane hydro-lyase(cyclizing) (rxn02264), EC 4.2.1.75
   Hydroxymethylbilane <=> H2O + UroporphyrinogenIII  (cytosol)

4. (S)-4-Amino-5-oxopentanoate 4,5-aminomutase (rxn01629), EC 5.4.3.8
   5-Aminolevulinate <=> L-Glutamate1-semialdehyde  (cytosol)

5. L-glutamate-semialdehyde: NADP+ (rxn06591), EC 1.2.1.70
   NADPH + H+ + L-Glutamyl-tRNA-Glu <=> NADP + L-Glutamate1-semialdehyde + tRNA-Glu  (cytosol)

6. L-Glutamate:tRNA(Glu) ligase (AMP-forming) (rxn06937), EC 6.1.1.17, 6.1.1.24
   ATP + L-Glutamate + H+ + tRNA-Glu => PPi + AMP + L-Glutamyl-tRNA-Glu  (cytosol)

7. alpha-ribazole 5-phosphate phosphatase (rxn03150), EC 3.1.3.73
   H2O + alpha-Ribazole 5'-phosphate => Phosphate + H+ + alpha-Ribazole  (cytosol)

8. coproporphyrinogen-III:S-adenosyl-L-methionine (rxn04704), EC 1.3.99.22
   2 S-Adenosyl-L-methionine + CoproporphyrinogenIII <=> 2 CO2 + 2 L-Methionine + ProtoporphyrinogenIX + 2 5'-Deoxyadenosine  (cytosol)

9. Protoporphyrinogen-IX:oxygen oxidoreductase (rxn02304), EC 1.3.3.4
   3 O2 + 2 ProtoporphyrinogenIX => 6 H2O + 2 Protoporphyrin  (cytosol)

10. Protoporphyrin ferro-lyase (rxn00224), EC 4.99.1.1
   Protoporphyrin + Fe2+ => Heme + 2 H+  (cytosol)

11. cob(I)alamin adenosyltransferase (rxn08194), EC 2.5.1.17
   ATP + Cbl <=> Calomide + Triphosphate  (cytosol)

12. ATP:cob(I)yrinic acid-a,c-diamide Cobeta-adenosyltransferase (rxn03535), EC 2.5.1.17
   Triphosphate + Adenosyl cobyrinate diamide => ATP + Cob(I)yrinate diamide  (cytosol)

13. ATP:cobinamide Cobeta-adenosyltransferase (rxn05029), EC 2.5.1.17
   Triphosphate + Adenosyl cobinamide => ATP + Cobinamide  (cytosol)